# Fructose and mannose metabolism - Wigglesworthia glossinidia endosymbiont of Glossina brevipalpis
KEGG pathway wbr00051
Organism: Wigglesworthia glossinidia endosymbiont of Glossina brevipalpis (Prokaryotes > Bacteria > Enterobacteria > Wigglesworthia)
Derived from the reference map by orthology, which does not show that the pathway is active here.
Class: Metabolism > Carbohydrate metabolism

Reactions
  D-Fructose 1,6-bisphosphate => D-Fructose 6-phosphate. D-Fructose 1,6-bisphosphate + H2O <=> D-Fructose 6-phosphate + Orthophosphate (R00762, EC 3.1.3.11). Catalysed by fructose-1,6-bisphosphatase I: fbp.
  D-Fructose 1,6-bisphosphate <=> D-Glyceraldehyde 3-phosphate. D-Fructose 1,6-bisphosphate <=> Glycerone phosphate + D-Glyceraldehyde 3-phosphate (R01068, EC 4.1.2.13). Catalysed by fructose-bisphosphate aldolase, class II: fba.
  D-Glyceraldehyde 3-phosphate <=> Glycerone phosphate (R01015, EC 5.3.1.1). Catalysed by triosephosphate isomerase (TIM): tpiA.
  D-Fructose 1-phosphate <=> Glycerone phosphate + D-Glyceraldehyde (R02568, EC 4.1.2.13). Catalysed by fructose-bisphosphate aldolase, class II: fba.
